Lactobacillus reuteri mlc3 (Tjmoutinho/Lactobacillus): Phenylpropanoid biosynthesis
Organism: Limosilactobacillus reuteri subsp. pararodentium
4 reactions and 1 gene.
The model file names no subsystems; reactions are grouped by the subsystem or pathway that their identifiers have in BiGG, VMH, KEGG or MetaCyc, so a group may be only a fragment of its pathway.

1. sinapoyl aldehyde:NAD oxidoreductase, EC 1.2.1.68
   H2O + NAD + Sinapaldehyde ⇌ NADH + 2 H+ + Sinapate  (cytosol)
   Genes: 863369_._3_._peg_._1084

2. sinapoyl aldehyde:NADP oxidoreductase, EC 1.2.1.68
   H2O + NADP + Sinapaldehyde ⇌ NADPH + 2 H+ + Sinapate  (cytosol)
   Genes: 863369_._3_._peg_._1084

3. Coniferyl aldehyde:NAD oxidoreductase, EC 1.2.1.68
   H2O + NAD + Ferulaldehyde ⇌ NADH + 2 H+ + Ferulate  (cytosol)
   Genes: 863369_._3_._peg_._1084

4. Coniferyl aldehyde:NADP oxidoreductase, EC 1.2.1.68
   H2O + NADP + Ferulaldehyde ⇌ NADPH + 2 H+ + Ferulate  (cytosol)
   Genes: 863369_._3_._peg_._1084